A KEGG organism pathway
Organism: Methylocystis sp. SB2 (Prokaryotes > Bacteria > Alphaproteobacteria > Methylocystis)
Projected from a reference pathway through KEGG orthologs, so not all of it need apply to this organism.
Only part of this genome's gene assignments is listed here.

[Reaction sequence 1 (genes listed for only part of it)]
(1) D-Glucose 1-phosphate => UDP-glucose. UTP + D-Glucose 1-phosphate <=> Diphosphate + UDP-glucose (R00289, EC 2.7.7.9). Catalysed by UTP--glucose-1-phosphate uridylyltransferase: galU (LNB28_13500).
(2) UDP-glucose => Amylose. Reaction R00292.
(3) From the substrate of step 1: D-Glucose 1-phosphate => ADP-glucose. ATP + D-Glucose 1-phosphate <=> Diphosphate + ADP-glucose (R00948, EC 2.7.7.27). Catalysed by glucose-1-phosphate adenylyltransferase: glgC (LNB28_09245).
(4) ADP-glucose => Amylose. ADP-glucose + Amylose <=> ADP + Amylose (R02421, EC 2.4.1.21). Catalysed by starch synthase: glgA (LNB28_09240).
(5) Amylose <=> Starch (R02110, EC 2.4.1.18). Catalysed by 1,4-alpha-glucan branching enzyme: glgB (LNB28_09250).

[Further reactions]
* D-Glucose 6-phosphate <=> D-Fructose 6-phosphate (R00771, EC 5.3.1.9). Catalysed by glucose-6-phosphate isomerase: pgi (LNB28_17150).

Name of this pathway: Starch and sucrose metabolism - Methylocystis sp. SB2
KEGG pathway mesz00500
Class: Metabolism > Carbohydrate metabolism

[Modules complete in this genome]
* Glycogen biosynthesis, glucose-1P => glycogen/starch (M00854)
